Gut microbiome atlas model msp_0321: Reactions with no subsystem (part 1 of 3)
Organism: [Clostridium] sp. CAG:411 (metagenomic species pangenome msp_0321)
532 reactions.

1. Raffinose:raffinose alpha-D-galactosyltransferase (rxn00031), EC 2.4.1.166
   2 Melitose ⇌ Sucrose + 1F-alpha-D-Galactosylraffinose  (cytosol)

2. CoA:NAD+ oxidoreductase (rxn00067), EC 1.8.1.14
   NADH + H+ + CoA-disulfide → NAD + 2 CoA  (cytosol)

3. Triphosphate phosphohydrolase (rxn00106), EC 3.6.1.25, 3.6.1.1
   Phosphate + PPi → H2O + Triphosphate  (cytosol)

4. ATP:polyphosphate phosphotransferase (rxn00104), EC 2.7.4.1
   ADP + H+ + Triphosphate → ATP + PPi  (cytosol)

5. adenylate kinase (Inorganic triphosphate) (rxn10052), EC 2.7.4.3
   AMP + H+ + Triphosphate ⇌ ADP + PPi  (cytosol)

6. S-Adenosyl-L-homocysteine aminohydrolase (rxn00142), EC 3.5.4.28
   NH3 + S-Inosyl-L-homocysteine → H2O + S-Adenosyl-homocysteine + H+  (cytosol)

7. S-Adenosyl-L-methionine:uroporphyrin-III C-methyltransferase (rxn02776), EC 2.1.1.107
   2 S-Adenosyl-L-methionine + 2 H+ + Uroporphyrin III ⇌ 2 S-Adenosyl-homocysteine + Sirohydrochlorin  (cytosol)

8. uroporphyrinogen methyltransferase (rxn09557), EC 2.1.1.107
   2 S-Adenosyl-L-methionine + UroporphyrinogenIII ⇌ 2 S-Adenosyl-homocysteine + 4 H+ + Sirohydrochlorin  (cytosol)

9. sirohydrochlorin ferrochelatase (rxn12221)
   Fe2+ + Sirohydrochlorin ⇌ 2 H+ + Siroheme  (cytosol)

10. Biomass_Bacteria
   54.613 H2O + 59.98 ATP + 0.001787 NAD + 4.5e-05 NADH + 0.000335 NADPH + 0.000112 NADP + 0.000168 CoA + 0.01128 NH3 + 0.000223 FAD + 0.000223 Pyridoxal phosphate + 0.000223 S-Adenosyl-L-methionine + 0.000279 Acetyl-CoA + 0.2557 L-Glutamate + 0.000223 Heme + 0.003008 Mn2+ + 0.5953 Glycine + 0.003008 Zn2+ + 0.4991 L-Alanine + 0.2091 GTP + 0.3334 L-Lysine + 0.2342 L-Aspartate + 0.000223 GSH + 0.00376 Sulfate + 0.2874 L-Arginine + 0.1298 CTP + 0.2557 L-Glutamine + 0.2097 L-Serine + 0.000223 TPP + 0.003008 Cu2+ + 0.1493 L-Methionine + 0.1401 UTP + 0.004512 Ca2+ + 0.05523 L-Tryptophan + 0.18 L-Phenylalanine + 0.134 L-Tyrosine + 3.1e-05 Malonyl-CoA + 9.8e-05 Succinyl-CoA + 0.08899 L-Cysteine + 0.000223 Tetrahydrofolate + 0.004512 Cl- + 0.4378 L-Leucine + 0.02481 dATP + 0.03327 Putrescine + 0.0921 L-Histidine + 0.000223 5-10-Methylenetetrahydrofolate + 0.2148 L-Proline + 0.2342 L-Asparagine + 0.003008 Co2+ + 0.4119 L-Valine + 0.2465 L-Threonine + 0.000223 10-Formyltetrahydrofolate + 0.000223 Chorismate + 0.000223 Riboflavin + 0.02561 dGTP + 0.007519 Mg + 0.006744 Spermidine + 0.2823 L-Isoleucine + 0.000223 5-Methyltetrahydrofolate + 0.02561 dCTP + 0.02481 TTP + 0.000223 Siroheme + 5.5e-05 Bactoprenyl diphosphate + 0.006767 Fe2+ + 0.006767 fe3 + 0.001345 two linked disacharide tripeptide murein units (uncrosslinked, middle of chain) + 0.000605 two disacharide linked murein units, tripeptide crosslinked tetrapeptide (A2pm->D-ala) (middle of chain) + 0.005381 two linked disacharide tetrapeptide murein units (uncrosslinked, middle of chain) + 0.005448 two disacharide linked murein units, tetrapeptide corsslinked tetrapeptide (A2pm->D-ala) (middle of chain) + 0.000673 three disacharide linked murein units (tetrapeptide crosslinked tetrapeptide (A2pm->D-ala) & tetrapeptide corsslinked tetrapeptide (A2pm->D-ala)) (middle of chain) → 59.81 ADP + 58.8062 Phosphate + 0.7498 PPi + 59.81 H+ + Biomass  (cytosol)

11. Acetamide amidohydrolase (rxn00231), EC 3.5.1.4
   H2O + Acetamide → NH3 + Acetate  (cytosol)

12. O-Acetylhomoserine succinate-lyase (adding cysteine) (rxn03382), EC 2.5.1.48
   Selenocysteine + O-Acetylhomoserine ⇌ Acetate + H+ + Selenocystathionine  (cytosol)

13. Selenocystathionine Lysteine-lyase (deaminating) (rxn03374), EC 4.4.1.1
   H2O + Selenocystathionine ⇌ NH3 + 2-Oxobutyrate + Selenocysteine  (cytosol)

14. (S)-2-Aceto-2-hydroxybutanoate pyruvate-lyase (carboxylating) (rxn03194), EC 2.2.1.6
   2-Oxobutyrate + 2-Hydroxyethyl-ThPP → TPP + 2-Aceto-2-hydroxybutanoate  (cytosol)

15. 2-Acetolactate pyruvate-lyase (carboxylating) (rxn02185), EC 2.2.1.6
   TPP + ALCTT ⇌ Pyruvate + 2-Hydroxyethyl-ThPP  (cytosol)

16. Cystathionine L-homocysteine-lyase (deaminating) (rxn00950), EC 4.4.1.8
   H2O + Cystathionine ⇌ NH3 + Pyruvate + Homocysteine  (cytosol)

17. rxn05938, EC 1.2.7.1
   CoA + Pyruvate + Oxidizedferredoxin → CO2 + Acetyl-CoA + H+ + Reducedferredoxin  (cytosol)

18. Acetyl-CoA:maltose O-acetyltransferase (rxn01133), EC 2.3.1.79
   Acetyl-CoA + Maltose → CoA + Acetyl-maltose  (cytosol)

19. Acetyl-CoA:kanamycin-B N6'-acetyltransferase (rxn01379), EC 2.3.1.82
   Acetyl-CoA + Bekanamycin → CoA + H+ + N6'-Acetylkanamycin-B  (cytosol)

20. dTDP-4-acetamido-4,6-dideoxy-D-glucose:2-oxoglutarate (rxn01998), EC 2.6.1.33
   CoA + 2-Oxoglutarate + H+ + dTDP-4-acetamido-4,6-dideoxy-D-glucose ⇌ Acetyl-CoA + L-Glutamate + dTDP-4-oxo-6-deoxy-D-glucose  (cytosol)

21. Acyl-CoA:beta-D-galactoside 6-acetyltransferase (rxn06190), EC 2.3.1.18
   Acetyl-CoA + beta-D-Galactoside → CoA + 6-Acetyl-beta-D-galactoside  (cytosol)

22. Acetyl-CoA:carbon-dioxide ligase (ADP-forming) (rxn06673), EC 6.4.1.2
   Acetyl-CoA + Carboxybiotin-carboxyl-carrier protein → Malonyl-CoA + Holo-[carboxylase]  (cytosol)

23. biotin-carboxyl-carrier-protein:carbon-dioxide ligase (ADP-forming) (rxn06672), EC 6.3.4.14
   ATP + H2CO3 + Holo-[carboxylase] ⇌ ADP + Phosphate + H+ + Carboxybiotin-carboxyl-carrier protein  (cytosol)

24. D-glucose O-acetyltransferase (rxn08607), EC 2.3.1.79
   Acetyl-CoA + D-Glucose → CoA + 6-Acetyl-D-glucose  (cytosol)

25. Spermidine acetyltransferase (N8) (rxn09265), EC 2.3.1.57
   Acetyl-CoA + Spermidine → CoA + H+ + N8-Acetylspermidine  (cytosol)

26. Spermidine acetyltransferase (spermine) (rxn09949), EC 2.3.1.57
   2 Acetyl-CoA + Spermine → 2 CoA + 2 H+ + N1,N12-Diacetylspermine  (cytosol)

27. Acetyl-CoA:histone acetyltransferase (rxn11984), EC 2.3.1.48
   Acetyl-CoA + Histone-L-lysine → CoA + Acetylhistone  (cytosol)

28. acetyl-CoA:phosphinothricin N-acetyltransferase (rxn14279), EC 2.3.1.183
   Acetyl-CoA + Phosphinothricin ⇌ CoA + N-Acetylphinothricin  (cytosol)

29. 10-Formyltetrahydrofolate:L-glutamate ligase (ADP-forming) (rxn01210), EC 6.3.2.12, 6.3.2.17
   ATP + L-Glutamate + 10-Formyltetrahydrofolate → ADP + Phosphate + H+ + 10-Formyl-THF-L-glutamate  (cytosol)

30. 10-Formyltetrahydrofolyl L-glutamate:L-glutamate gamma-ligase (rxn06882), EC 6.3.2.17
   ATP + L-Glutamate + 10-Formyl-THF-L-glutamate → ADP + Phosphate + H+ + 10-Formyl-THF-polyglutamate  (cytosol)

31. 4-Hydroxy-L-glutamate:2-oxoglutarate aminotransferase (rxn02339), EC 2.6.1.23, 2.6.1.1
   2-Oxoglutarate + 4-Hydroxy-L-glutamate ⇌ L-Glutamate + 4-Hydroxy-2-oxoglutarate  (cytosol)

32. L-Glutamate:ferredoxin oxidoreductase (transaminating) (rxn05760), EC 1.4.7.1
   2 L-Glutamate + Oxidizedferredoxin ⇌ 2-Oxoglutarate + L-Glutamine + 2 H+ + Reducedferredoxin  (cytosol)

33. Oxalosuccinate:NADP+ oxidoreductase (decarboxylating) (rxn05794), EC 1.1.1.42
   NADPH + CO2 + 2-Oxoglutarate → NADP + 2 H+ + Oxalosuccinate  (cytosol)

34. 2-oxoglutarate synthase (rev) (rxn05939), EC 1.2.7.3
   CO2 + H+ + Succinyl-CoA + Reducedferredoxin ⇌ CoA + 2-Oxoglutarate + Oxidizedferredoxin  (cytosol)

35. rxn11732, EC 1.1.1.95
   NADH + 2-Oxoglutarate + H+ → NAD + 2-Hydroxyglutarate  (cytosol)

36. Reduced ferredoxin:H+ oxidoreductase (rxn05759), EC 1.12.7.2
   2 Oxidizedferredoxin + H2 → 2 H+ + 2 Reducedferredoxin  (cytosol)

37. Ferredoxin:NADP+ oxidoreductase (rxn05937), EC 1.18.1.2
   NADP + H+ + Reducedferredoxin ⇌ NADPH + Oxidizedferredoxin  (cytosol)

38. 2-oxobutanoate:ferredoxin 2-oxidoreductase (CoA-propionylating) (rxn05940), EC 1.2.7.1, 1.2.7.2
   CoA + 2-Oxobutyrate + Oxidizedferredoxin ⇌ CO2 + H+ + Propionyl-CoA + Reducedferredoxin  (cytosol)

39. rxn04286
   dTDP-4-oxo-6-deoxy-D-glucose ⇌ dTDP-3-oxo-6-deoxy-D-glucose  (cytosol)

40. Phosphoenolpyruvate:protein-L-histidine N-pros-phosphotransferase (rxn06200), EC 2.7.3.9
   Pyruvate + H+ + Protein N-pros-phosphohistidine → Phosphoenolpyruvate + Protein histidine  (cytosol)

41. CTP:pyruvate O2-phosphotransferase (rxn00411), EC 2.7.1.40
   Phosphoenolpyruvate + CDP → Pyruvate + CTP  (cytosol)

42. PDH2 (rxn10951), EC 1.2.7.1
   CoA + Pyruvate + FMN + H+ → CO2 + Acetyl-CoA + FMNH2  (cytosol)

43. TMDSf (rxn11007), EC 2.1.1.45
   5-10-Methylenetetrahydrofolate + dUMP + FMNH2 ⇌ FMN + Tetrahydrofolate + dTMP  (cytosol)

44. 5,6,7,8-Tetrahydrofolate:NAD+ oxidoreductase (rxn00685), EC 1.5.1.3
   NAD + Tetrahydrofolate → NADH + 3 H+ + Folate  (cytosol)

45. 5,6,7,8-Tetrahydrofolate:NADP+ oxidoreductase (rxn00687), EC 1.5.1.3
   NADP + Tetrahydrofolate → NADPH + 3 H+ + Folate  (cytosol)

46. glycine-cleavage system (lipoamide) irreversible, mitochondrial (rxn09498), EC 2.1.2.10
   Tetrahydrofolate + S-aminomethyldihydrolipoamide ⇌ NH3 + 5-10-Methylenetetrahydrofolate + Dihydrolipoamide  (cytosol)

47. 5-Methyltetrahyfrofolate:(acceptor) oxidoreductase (rxn00909), EC 1.5.1.20, 1.7.99.5
   5-10-Methylenetetrahydrofolate + FADH2 ⇌ FAD + 5-Methyltetrahydrofolate  (cytosol)

48. Hypothetical enzyme (rxn13147)
   H2O + Pyruvate + Glyceraldehyde3-phosphate → Phosphate + CO2 + 1-Deoxy-D-xylulose  (cytosol)

49. thiazole synthesis from xylulose (rxn10816)
   L-Tyrosine + L-Cysteine + 1-Deoxy-D-xylulose → H2O + CO2 + NH3 + Pyruvate + 2 H+ + 4-Methyl-5--2-hydroxyethyl-thiazole + 4-Hydroxy-benzylalcohol  (cytosol)

50. rxn90004, EC 2.7.1.40
   Pyruvate + dCTP ⇌ Phosphoenolpyruvate + dCDP  (cytosol)

51. UTP:pyruvate O2-phosphotransferase (rxn00460), EC 2.7.1.40
   UDP + Phosphoenolpyruvate → Pyruvate + UTP  (cytosol)

52. rxn90005, EC 2.7.1.40
   Pyruvate + TTP ⇌ Phosphoenolpyruvate + dTDP  (cytosol)

53. ITP:pyruvate O2-phosphotransferase (rxn00517), EC 2.7.1.40
   Phosphoenolpyruvate + IDP → Pyruvate + ITP  (cytosol)

54. ITP:D-fructose-6-phosphate 1-phosphotransferase (rxn00557), EC 2.7.1.11
   ITP + D-fructose-6-phosphate → IDP + D-fructose-1,6-bisphosphate  (cytosol)

55. adentylate kinase (ITP) (rxn08067), EC 2.7.4.3
   AMP + ITP ⇌ ADP + IDP  (cytosol)

56. ITP:Sedoheptulose 7-phosphate 1-phosphotransferase (rxn01348), EC 2.7.1.11
   ITP + Sedoheptulose7-phosphate → IDP + Sedoheptulose 1,7-bisphosphate  (cytosol)

57. UTP:D-fructose-6-phosphate 1-phosphotransferase (rxn00556), EC 2.7.1.11
   UTP + D-fructose-6-phosphate → UDP + D-fructose-1,6-bisphosphate  (cytosol)

58. UTP:Sedoheptulose 7-phosphate 1-phosphotransferase (rxn01347), EC 2.7.1.11
   UTP + Sedoheptulose7-phosphate → UDP + Sedoheptulose 1,7-bisphosphate  (cytosol)

59. UDP-N-acetylglucosamine diphosphorylase (rxn09486), EC 2.7.7.23
   UTP + N-Acetyl-D-glucosamine1-phosphate ⇌ PPi + UDP-N-acetyl-D-galactosamine  (cytosol)

60. UDP-N-acetyl-D-galactosamine pyrophosphohydrolase (periplasm) (rxn09340), EC 3.6.1.45
   H2O + UDP-N-acetyl-D-galactosamine → UMP + N-Acetyl-D-galactosamine 1-phosphate  (cytosol)

61. UDPMurAc(oyl-L-Ala-D-gamma-Glu-L-Lys-D-Ala-D-Ala):undecaprenyl- (rxn03902), EC 2.7.8.13
   Undecaprenylphosphate + UDP-N-acetylmuramoyl-L-alanyl-D-glutamyl-L-lysyl-D-alanyl-D-alanine ⇌ UMP + N-acetylmuramoyl-L-alanyl-D-glutamyl-L-lysyl-D-alanyl-D-alanine-diphosphoundecaprenol  (cytosol)

62. UDP-N-acetylglucosamine-N-acetylmuramyl-(pentapeptide)pyrophosphoryl-undecaprenol N-acetylglucosamine transferase (rxn03405), EC 2.4.1.227
   UDP-N-acetylglucosamine + N-acetylmuramoyl-L-alanyl-D-glutamyl-L-lysyl-D-alanyl-D-alanine-diphosphoundecaprenol ⇌ UDP + Undecaprenyl-diphospho-N-acetylmuramoyl-(N-acetylglucosamine)-L-alanyl-D-glutamyl-L-lysyl-D-alanyl-D-alanine  (cytosol)

63. Undecaprenyl-diphospho-N-acetylmuramoyl-(N-acetylglucosamine)- (rxn03406), EC 6.3.1.2
   ATP + NH3 + Undecaprenyl-diphospho-N-acetylmuramoyl-(N-acetylglucosamine)-L-alanyl-D-glutamyl-L-lysyl-D-alanyl-D-alanine → ADP + Phosphate + H+ + Undecaprenyl-diphospho-N-acetylmuramoyl-(N-acetylglucosamine)-L-alanyl-D-glutaminyl-L-lysyl-D-alanyl-D-alanine  (cytosol)

64. N-acetyl-D-galactosamine 1-phosphatase (periplasm) (rxn08035), EC 3.1.3.10
   H2O + N-Acetyl-D-galactosamine 1-phosphate → Phosphate + H+ + N-Acetyl-D-chondrosamine  (cytosol)

65. 4-hydroxy-benzyl-alcohol dehydrogenase (rxn12239)
   NAD + 4-Hydroxy-benzylalcohol ⇌ NADH + H+ + p-Hydroxybenzaldehyde  (cytosol)

66. CTP:D-fructose-6-phosphate 1-phosphotransferase (rxn00554), EC 2.7.1.11
   CTP + D-fructose-6-phosphate → CDP + D-fructose-1,6-bisphosphate  (cytosol)

67. CTP:Sedoheptulose 7-phosphate 1-phosphotransferase (rxn01346), EC 2.7.1.11
   CTP + Sedoheptulose7-phosphate → CDP + Sedoheptulose 1,7-bisphosphate  (cytosol)

68. CTP:N-acylneuraminate cytidylyltransferase (rxn01892), EC 2.7.7.43
   CTP + N-Acylneuraminate → PPi + CMP-N-acylneuraminate  (cytosol)

69. CDP-diacylglycerol synthetase (n-C12:0) (rxn08306), EC 2.7.7.41
   CTP + 1,2-didodecanoyl-sn-glycerol 3-phosphate ⇌ PPi + CDP-1,2-didodecanoylglycerol  (cytosol)

70. Phosphatidylglycerol synthase (n-C12:0) (rxn09108), EC 2.7.8.5
   Glycerol-3-phosphate + CDP-1,2-didodecanoylglycerol ⇌ CMP + Phosphatidylglycerophosphate didodecanoyl  (cytosol)

71. CDP-diacylglycerol synthetase (n-C14:0) (rxn08307), EC 2.7.7.41
   CTP + 1,2-ditetradecanoyl-sn-glycerol 3-phosphate ⇌ PPi + CDP-1,2-ditetradecanoylglycerol  (cytosol)

72. Phosphatidylglycerol synthase (n-C14:0) (rxn09109), EC 2.7.8.5
   Glycerol-3-phosphate + CDP-1,2-ditetradecanoylglycerol ⇌ CMP + Phosphatidylglycerophosphate ditetradecanoyl  (cytosol)

73. CDP-diacylglycerol synthetase (n-C14:1) (rxn08308), EC 2.7.7.41
   CTP + 1,2-ditetradec-7-enoyl-sn-glycerol 3-phosphate ⇌ PPi + CDP-1,2-ditetradec-7-enoylglycerol  (cytosol)

74. Phosphatidylglycerol synthase (n-C14:1) (rxn09110), EC 2.7.8.5
   Glycerol-3-phosphate + CDP-1,2-ditetradec-7-enoylglycerol ⇌ CMP + Phosphatidylglycerophosphate ditetradec-7-enoyl  (cytosol)

75. CDP-diacylglycerol synthetase (n-C16:0) (rxn08309), EC 2.7.7.41
   CTP + 1,2-dihexadecanoyl-sn-glycerol 3-phosphate ⇌ PPi + CDP-1,2-dihexadecanoylglycerol  (cytosol)

76. Phosphatidylglycerol synthase (n-C16:0) (rxn09111), EC 2.7.8.5
   Glycerol-3-phosphate + CDP-1,2-dihexadecanoylglycerol → CMP + Phosphatidylglycerophosphate dihexadecanoyl  (cytosol)

77. CDP-diacylglycerol synthetase (n-C16:1) (rxn08310), EC 2.7.7.41
   CTP + 1,2-dihexadec-9-enoyl-sn-glycerol 3-phosphate ⇌ PPi + CDP-1,2-dihexadec-9-enoylglycerol  (cytosol)

78. Phosphatidylglycerol synthase (n-C16:1) (rxn09112), EC 2.7.8.5
   Glycerol-3-phosphate + CDP-1,2-dihexadec-9-enoylglycerol ⇌ CMP + Phosphatidylglycerophosphate dihexadec-9-enoyl  (cytosol)

79. CDP-diacylglycerol synthetase (n-C18:0) (rxn08311), EC 2.7.7.41
   CTP + 1,2-dioctadecanoyl-sn-glycerol 3-phosphate ⇌ PPi + CDP-1,2-dioctadecanoylglycerol  (cytosol)

80. Phosphatidylglycerol synthase (n-C18:0) (rxn09113), EC 2.7.8.5
   Glycerol-3-phosphate + CDP-1,2-dioctadecanoylglycerol ⇌ CMP + Phosphatidylglycerophosphate dioctadecanoyl  (cytosol)

81. CDP-diacylglycerol synthetase (n-C18:1) (rxn08312), EC 2.7.7.41
   CTP + 1,2-dioctadec-11-enoyl-sn-glycerol 3-phosphate ⇌ PPi + CDP-1,2-dioctadec-11-enoylglycerol  (cytosol)

82. Phosphatidylglycerol synthase (n-C18:1) (rxn09114), EC 2.7.8.5
   Glycerol-3-phosphate + CDP-1,2-dioctadec-11-enoylglycerol ⇌ CMP + Phosphatidylglycerophosphate dioctadec-11-enoyl  (cytosol)

83. ribonucleoside-triphosphate reductase (CTP) (flavodoxin) (rxn09237)
   CTP + flavodoxin (reduced) ⇌ H2O + dCTP + flavodoxin (oxidized)  (cytosol)

84. flavodoxin reductase (NADPH) (rxn08519), EC 1.18.1.2
   NADPH + H+ + flavodoxin (oxidized) ⇌ NADP + flavodoxin (reduced)  (cytosol)

85. ribonucleoside-triphosphate reductase (ATP) (flavodoxin) (rxn09235)
   ATP + flavodoxin (reduced) ⇌ H2O + dATP + flavodoxin (oxidized)  (cytosol)

86. rxn90003, EC 2.7.2.3
   H+ + dATP + 3-Phosphoglycerate ⇌ dADP + 1,3-Bisphospho-D-glycerate  (cytosol)

87. rxn90002, EC 2.7.2.3
   H+ + 3-Phosphoglycerate + dGTP ⇌ 1,3-Bisphospho-D-glycerate + dGDP  (cytosol)

88. mevalonate kinase (ctp) (rxn09616), EC 2.7.1.36
   CTP + Mevalonic acid → CDP + 5-phosphomevalonate  (cytosol)

89. phosphopantothenate-cysteine ligase (rxn10003), EC 6.3.2.5
   CTP + L-Cysteine + 4-phosphopantothenate → Phosphate + H+ + CDP + (R)-4'-Phosphopantothenoyl-L-cysteine  (cytosol)

90. isoheptadecanoyl-phosphatidate cytidylyltransferase (rxn10220), EC 2.7.7.41
   CTP + 1,2-diisoheptadecanoyl-sn-glycerol 3-phosphate ⇌ PPi + CDP-1,2-diisoheptadecanoylglycerol  (cytosol)

91. isoheptadecanoyl-CDPdiacylglycerol:sn-glycerol-3-phosphate 3-phosphatidyltransferase (rxn10259), EC 2.7.8.5
   Glycerol-3-phosphate + CDP-1,2-diisoheptadecanoylglycerol → CMP + Diisoheptadecanoylphosphatidylglycerophosphate  (cytosol)

92. anteisoheptadecanoyl-phosphatidate cytidylyltransferase (rxn10221), EC 2.7.7.41
   CTP + 1,2-dianteisoheptadecanoyl-sn-glycerol 3-phosphate ⇌ PPi + CDP-1,2-dianteisoheptadecanoylglycerol  (cytosol)

93. anteisoheptadecanoyl-CDPdiacylglycerol:sn-glycerol-3-phosphate 3-phosphatidyltransferase (rxn10260), EC 2.7.8.5
   Glycerol-3-phosphate + CDP-1,2-dianteisoheptadecanoylglycerol → CMP + Dianteisoheptadecanoylphosphatidylglycerophosphate  (cytosol)

94. isotetradecanoyl-phosphatidate cytidylyltransferase (rxn10222), EC 2.7.7.41
   CTP + 1,2-diisotetradecanoyl-sn-glycerol 3-phosphate ⇌ PPi + CDP-1,2-diisotetradecanoylglycerol  (cytosol)

95. isotetradecanoyl-CDPdiacylglycerol:sn-glycerol-3-phosphate 3-phosphatidyltransferase (rxn10261), EC 2.7.8.5
   Glycerol-3-phosphate + CDP-1,2-diisotetradecanoylglycerol → CMP + Diisotetradecanoylphosphatidylglycerophosphate  (cytosol)

96. isopentadecanoyl-phosphatidate cytidylyltransferase (rxn10223), EC 2.7.7.41
   CTP + 1,2-diisopentadecanoyl-sn-glycerol 3-phosphate ⇌ PPi + CDP-1,2-diisopentadecanoylglycerol  (cytosol)

97. isopentadecanoyl-CDPdiacylglycerol:sn-glycerol-3-phosphate 3-phosphatidyltransferase (rxn10262), EC 2.7.8.5
   Glycerol-3-phosphate + CDP-1,2-diisopentadecanoylglycerol → CMP + Diisopentadecanoylphosphatidylglycerophosphate  (cytosol)

98. anteisopentadecanoyl-phosphatidate cytidylyltransferase (rxn10224), EC 2.7.7.41
   CTP + 1,2-dianteisopentadecanoyl-sn-glycerol 3-phosphate ⇌ PPi + CDP-1,2-dianteisopentadecanoylglycerol  (cytosol)

99. anteisopentadecanoyl-CDPdiacylglycerol:sn-glycerol-3-phosphate 3-phosphatidyltransferase (rxn10263), EC 2.7.8.5
   Glycerol-3-phosphate + CDP-1,2-dianteisopentadecanoylglycerol → CMP + Dianteisopentadecanoylphosphatidylglycerophosphate  (cytosol)

100. isohexadecanoyl-phosphatidate cytidylyltransferase (rxn10225), EC 2.7.7.41
   CTP + 1,2-diisohexadecanoyl-sn-glycerol 3-phosphate ⇌ PPi + CDP-1,2-diisohexadecanoylglycerol  (cytosol)

101. isohexadecanoyl-CDPdiacylglycerol:sn-glycerol-3-phosphate 3-phosphatidyltransferase (rxn10264), EC 2.7.8.5
   Glycerol-3-phosphate + CDP-1,2-diisohexadecanoylglycerol → CMP + Diisohexadecanoylphosphatidylglycerophosphate  (cytosol)

102. D-xylulose-5-phosphate:thiamin diphosphate (rxn04676), EC 2.2.1.1, 2.2.1.3
   TPP + D-Xylulose5-phosphate ⇌ Glyceraldehyde3-phosphate + 2-(1,2-Dihydroxyethyl)-TPP  (cytosol)

103. D-Sedoheptulose-7-phosphate:thiamin diphosphate (rxn04678), EC 2.2.1.1
   TPP + Sedoheptulose7-phosphate ⇌ ribose-5-phosphate + 2-(1,2-Dihydroxyethyl)-TPP  (cytosol)

104. ATP:D-fructose 6-phosphotransferase (rxn00547), EC 2.7.1.1, 2.7.1.4
   ATP + D-Fructose → ADP + D-fructose-6-phosphate  (cytosol)

105. Pyrophosphate:D-fructose-6-phosphate 1-phosphotransferase (rxn00551), EC 2.7.1.90
   PPi + D-fructose-6-phosphate → Phosphate + H+ + D-fructose-1,6-bisphosphate  (cytosol)

106. D-Glucose-6-phosphate ketol-isomerase (rxn00558), EC 5.3.1.9
   D-glucose-6-phosphate ⇌ D-fructose-6-phosphate  (cytosol)

107. D-Mannose-6-phosphate ketol-isomerase (rxn00559), EC 5.3.1.8
   D-mannose-6-phosphate ⇌ D-fructose-6-phosphate  (cytosol)

108. trans-1,2-dihydrobenzene-1,2-diol:NADP+ oxidoreductase (rxn00585), EC 1.3.1.20
   NADP + trans-1,2-Dihydrobenzene-1,2-diol → NADPH + H+ + Catechol  (cytosol)

109. 6-Phospho-beta-D-glucosyl-(1,4)-D-gluxose glucohydrolase (rxn00608), EC 3.2.1.86
   H2O + cellobiose 6-phoshate → D-Glucose + D-glucose-6-phosphate  (cytosol)

110. Amylomaltase (maltohexaose) (rxn08129), EC 2.4.1.25
   Maltose + Maltohexaose ⇌ D-Glucose + Maltoheptaose  (cytosol)

111. Glucokinase (rxn09502), EC 2.7.1.2
   ATP + D-Glucose → ADP + beta-D-Glucose 6-phosphate  (cytosol)

112. beta-glucosidase (methyl-alpha-D-glucoside) (rxn09978), EC 3.2.1.21
   H2O + alpha-Methyl-D-glucoside ⇌ D-Glucose + Methanol  (cytosol)

113. beta-glucosidase (rxn09979), EC 3.2.1.21
   H2O + beta-Methylglucoside ⇌ D-Glucose + Methanol  (cytosol)

114. Protein-L-glutamate-O4-methyl-ester acylhydrolase (rxn06196), EC 3.1.1.61
   H2O + Protein glutamate methyl ester ⇌ H+ + Methanol + Protein glutamate  (cytosol)

115. S-Adenosyl-L-methionine:protein-L-glutamate O-methyltransferase (rxn06195), EC 2.1.1.80
   S-Adenosyl-L-methionine + Protein glutamate → S-Adenosyl-homocysteine + Protein glutamate methyl ester  (cytosol)

116. Glycerophosphodiester glycerophosphohydrolase (rxn00622), EC 3.1.4.46
   H2O + Glycerophosphodiester → Alcohol + Glycerol-3-phosphate  (cytosol)

117. thiol-containing-reductant:hydroperoxide oxidoreductase (rxn12013), EC 1.11.1.15
   H2O + Alcohol + R-S-S-R → 2 RSH + ROOH  (cytosol)

118. thiol-containing-reductant:hydroperoxide oxidoreductase (rxn07199), EC 1.11.1.15
   2 RSH + ROOH ⇌ H2O + ROH + R-S-S-R  (cytosol)

119. G3POA_BS (rxn05269), EC 2.3.1.15
   Glycerol-3-phosphate + 0.1 Palmitoyl-CoA + 0.03 strcoa + 0.03 Myristoyl-CoA + 0.07 fa11coa + 0.17 fa12coa + 0.01 fa1coa + 0.2 fa3coa + 0.34 fa4coa + 0.05 fa6coa ⇌ CoA + 0.01 1ag3p_BS  (cytosol)

120. glycerol-3-phosphate O-acyltransferase (rxn10410), EC 2.3.1.15
   Glycerol-3-phosphate + 0.1 Palmitoyl-CoA + 0.03 strcoa + 0.03 Myristoyl-CoA + 0.07 Iso-C17:0 CoA + 0.17 Anteiso-C17:0 CoA + 0.01 Iso-C14:0 CoA + 0.2 Iso-C15:0 CoA + 0.34 Anteiso-C15:0 CoA + 0.05 Iso-C16:0 CoA ⇌ CoA + 0.01 1ag3p_BS  (cytosol)

121. glycerol-3-phosphate acyltransferase (C12:0) (rxn08546), EC 2.3.1.15
   Glycerol-3-phosphate + Dodecanoyl-ACP → ACP + 1-dodecanoyl-sn-glycerol 3-phosphate  (cytosol)

122. tetradecanoyl-ACP:[acyl-carrier-protein] transferase (rxn05457), EC 2.3.1.1
   CoA + Myristoyl-ACP ⇌ Myristoyl-CoA + ACP  (cytosol)

123. myristoyl-glycerol-3-phosphate O-acyltransferase (rxn10203), EC 2.3.1.15
   Glycerol-3-phosphate + Myristoyl-CoA → CoA + 1-tetradecanoyl-sn-glycerol 3-phosphate  (cytosol)

124. 1-tetradecanoyl-sn-glycerol 3-phosphate O-acyltransferase (n-C14:0) (rxn08084), EC 2.3.1.51
   Myristoyl-ACP + 1-tetradecanoyl-sn-glycerol 3-phosphate → ACP + 1,2-ditetradecanoyl-sn-glycerol 3-phosphate  (cytosol)

125. 1-tetradec-7-enoyl-sn-glycerol 3-phosphate O-acyltransferase (n-C14:1) (rxn08085), EC 2.3.1.51
   Tetradecenoyl-ACP + 1-tetradec-7-enoyl-sn-glycerol 3-phosphate ⇌ ACP + 1,2-ditetradec-7-enoyl-sn-glycerol 3-phosphate  (cytosol)

126. 1-octadec-7-enoyl-sn-glycerol 3-phosphate O-acyltransferase (n-C18:1) (rxn08089), EC 2.3.1.51
   Octadecenoyl-ACP + 1-octadec-11-enoyl-sn-glycerol 3-phosphate ⇌ ACP + 1,2-dioctadec-11-enoyl-sn-glycerol 3-phosphate  (cytosol)

127. glycerol-3-phosphate acyltransferase (C14:1) (rxn08548), EC 2.3.1.15
   Glycerol-3-phosphate + Tetradecenoyl-ACP ⇌ ACP + 1-tetradec-7-enoyl-sn-glycerol 3-phosphate  (cytosol)

128. glycerol-3-phosphate acyltransferase (C18:1) (rxn08552), EC 2.3.1.15
   Glycerol-3-phosphate + Octadecenoyl-ACP ⇌ ACP + 1-octadec-11-enoyl-sn-glycerol 3-phosphate  (cytosol)

129. Lysophospholipase L1 (2-acylglycerophosphotidate, n-C18:1) (periplasm) (rxn08802), EC 3.1.1.5
   H2O + 1-octadec-11-enoyl-sn-glycerol 3-phosphate → H+ + Glycerol-3-phosphate + octadecenoate  (cytosol)

130. glycerol-3-phosphate acyltransferase (C14:0) (rxn08547), EC 2.3.1.15
   Glycerol-3-phosphate + Myristoyl-ACP → ACP + 1-tetradecanoyl-sn-glycerol 3-phosphate  (cytosol)

131. Lysophospholipase L1 (2-acylglycerophosphotidate, n-C14:0) (periplasm) (rxn08797), EC 3.1.1.5
   H2O + 1-tetradecanoyl-sn-glycerol 3-phosphate → H+ + Glycerol-3-phosphate + Myristic acid  (cytosol)

132. glycerol-3-phosphate acyltransferase (C16:0) (rxn08549), EC 2.3.1.15
   Glycerol-3-phosphate + Palmitoyl-ACP → ACP + 1-hexadecanoyl-sn-glycerol 3-phosphate  (cytosol)

133. 1-hexadecanoyl-sn-glycerol 3-phosphate O-acyltransferase (n-C16:0) (rxn08086), EC 2.3.1.51
   Palmitoyl-ACP + 1-hexadecanoyl-sn-glycerol 3-phosphate → ACP + 1,2-dihexadecanoyl-sn-glycerol 3-phosphate  (cytosol)

134. Phospholipase A1 (phosphatidate, n-C16:0) (periplasm) (rxn09126), EC 3.1.1.32
   H2O + 1,2-dihexadecanoyl-sn-glycerol 3-phosphate → H+ + Palmitate + 2-hexadecanoyl-sn-glycerol 3-phosphate  (cytosol)

135. Lysophospholipase L2 (2-acylglycerophosphotidate, n-C16:0) (rxn08820), EC 3.1.1.5
   H2O + 2-hexadecanoyl-sn-glycerol 3-phosphate → H+ + Glycerol-3-phosphate + Palmitate  (cytosol)

136. glycerol-3-phosphate acyltransferase (C16:1) (rxn08550), EC 2.3.1.15
   Glycerol-3-phosphate + Hexadecenoyl-ACP → ACP + 1-hexadec-9-enoyl-sn-glycerol 3-phosphate  (cytosol)

137. 1-hexadec-7-enoyl-sn-glycerol 3-phosphate O-acyltransferase (n-C16:1) (rxn08087), EC 2.3.1.51
   Hexadecenoyl-ACP + 1-hexadec-9-enoyl-sn-glycerol 3-phosphate → ACP + 1,2-dihexadec-9-enoyl-sn-glycerol 3-phosphate  (cytosol)

138. Phospholipase A1 (phosphatidate, n-C16:1) (periplasm) (rxn09127), EC 3.1.1.32
   H2O + 1,2-dihexadec-9-enoyl-sn-glycerol 3-phosphate → H+ + hexadecenoate + 2-hexadec-9-enoyl-sn-glycerol 3-phosphate  (cytosol)

139. fatty-acid-CoA ligase (hexadecenoate transport via vectoral Co-A coupling) (rxn08453), EC 6.2.1.3
   ATP + CoA + H+ + hexadecenoate → PPi + AMP + Hexadecenoyl-CoA  (cytosol)

140. Lysophospholipase L2 (2-acylglycerophosphotidate, n-C16:1) (rxn08821), EC 3.1.1.5
   H2O + 2-hexadec-9-enoyl-sn-glycerol 3-phosphate → H+ + Glycerol-3-phosphate + hexadecenoate  (cytosol)

141. glycerol-3-phosphate acyltransferase (C18:0) (rxn08551), EC 2.3.1.15
   Glycerol-3-phosphate + Octadecanoyl-ACP → ACP + 1-octadecanoyl-sn-glycerol 3-phosphate  (cytosol)

142. 1-octadecanoyl-sn-glycerol 3-phosphate O-acyltransferase (n-C18:0) (rxn08088), EC 2.3.1.51
   Octadecanoyl-ACP + 1-octadecanoyl-sn-glycerol 3-phosphate → ACP + 1,2-dioctadecanoyl-sn-glycerol 3-phosphate  (cytosol)

143. Phospholipase A1 (phosphatidate, n-C18:0) (periplasm) (rxn09128), EC 3.1.1.32
   H2O + 1,2-dioctadecanoyl-sn-glycerol 3-phosphate → H+ + ocdca + 2-octadecanoyl-sn-glycerol 3-phosphate  (cytosol)

144. fatty-acid-CoA ligase (octadecanoate transport via vectoral Co-A coupling) (rxn08454), EC 6.2.1.3
   ATP + CoA + H+ + ocdca → PPi + AMP + strcoa  (cytosol)

145. stearoyl-1-acylglycerol-3-phosphate O-acyltransferase (rxn10213), EC 2.3.1.51
   strcoa + 1-octadecanoyl-sn-glycerol 3-phosphate → CoA + 1,2-dioctadecanoyl-sn-glycerol 3-phosphate  (cytosol)

146. Phospholipase A2 (phosphatidate, n-C18:0) (periplasm) (rxn09149), EC 3.1.1.4
   H2O + 1,2-dioctadecanoyl-sn-glycerol 3-phosphate → H+ + ocdca + 1-octadecanoyl-sn-glycerol 3-phosphate  (cytosol)

147. Phospholipase A2 (phosphatidylethanolamine, n-C18:0) (periplasm) (rxn09156), EC 3.1.1.4
   H2O + phosphatidylethanolamine dioctadecanoyl ⇌ 3 H+ + ocdca + L-2-Lysophosphatidylethanolamine  (cytosol)

148. Lysophospholipase L1 (2-acylglycerophosphoethanolamine, n-C18:0) (periplasm) (rxn08808), EC 3.1.1.5
   H2O + H+ + L-2-Lysophosphatidylethanolamine → Glycerophosphoethanolamine + ocdca  (cytosol)

149. Lysophospholipase L1 (2-acylglycerophosphoethanolamine, n-C18:1) (periplasm) (rxn08809), EC 3.1.1.5
   H2O + L-2-Lysophosphatidylethanolamine → H+ + Glycerophosphoethanolamine + octadecenoate  (cytosol)

150. fatty-acid-CoA ligase (octadecenoate transport via vectoral Co-A coupling) (rxn08455), EC 6.2.1.3
   ATP + CoA + H+ + octadecenoate → PPi + AMP + Octadecenoyl-CoA  (cytosol)

151. Lysophospholipase L1 (2-acylglycerophosphotidate, n-C18:0) (periplasm) (rxn08801), EC 3.1.1.5
   H2O + 1-octadecanoyl-sn-glycerol 3-phosphate → H+ + Glycerol-3-phosphate + ocdca  (cytosol)

152. palmitoyl-glycerol-3-phosphate O-acyltransferase (rxn10202), EC 2.3.1.15
   Glycerol-3-phosphate + Palmitoyl-CoA → CoA + 1-hexadecanoyl-sn-glycerol 3-phosphate  (cytosol)

153. Lysophospholipase L1 (2-acylglycerophosphotidate, n-C16:0) (periplasm) (rxn08799), EC 3.1.1.5
   H2O + 1-hexadecanoyl-sn-glycerol 3-phosphate → H+ + Glycerol-3-phosphate + Palmitate  (cytosol)

154. isoheptadecanoyl-glycerol-3-phosphate O-acyltransferase (rxn10205), EC 2.3.1.15
   Glycerol-3-phosphate + fa11coa → CoA + 1-isoheptadecanoyl-sn-glycerol 3-phosphate  (cytosol)

155. isoheptadecanoyl-1-acylglycerol-3-phosphate O-acyltransferase (rxn10214), EC 2.3.1.51
   fa11coa + 1-isoheptadecanoyl-sn-glycerol 3-phosphate → CoA + 1,2-diisoheptadecanoyl-sn-glycerol 3-phosphate  (cytosol)

156. anteisoheptadecanoyl-glycerol-3-phosphate O-acyltransferase (rxn10206), EC 2.3.1.15
   Glycerol-3-phosphate + fa12coa → CoA + 1-anteisoheptadecanoyl-sn-glycerol 3-phosphate  (cytosol)

157. anteisoheptadecanoyl-1-acylglycerol-3-phosphate O-acyltransferase (rxn10215), EC 2.3.1.51
   fa12coa + 1-anteisoheptadecanoyl-sn-glycerol 3-phosphate → CoA + 1,2-dianteisoheptadecanoyl-sn-glycerol 3-phosphate  (cytosol)

158. isotetradecanoyl-glycerol-3-phosphate O-acyltransferase (rxn10207), EC 2.3.1.15
   Glycerol-3-phosphate + fa1coa → CoA + 1-isotetradecanoyl-sn-glycerol 3-phosphate  (cytosol)

159. isotetradecanoyl-1-acylglycerol-3-phosphate O-acyltransferase (rxn10216), EC 2.3.1.51
   fa1coa + 1-isotetradecanoyl-sn-glycerol 3-phosphate → CoA + 1,2-diisotetradecanoyl-sn-glycerol 3-phosphate  (cytosol)

160. isopentadecanoyl-glycerol-3-phosphate O-acyltransferase (rxn10208), EC 2.3.1.15
   Glycerol-3-phosphate + fa3coa → CoA + 1-isopentadecanoyl-sn-glycerol 3-phosphate  (cytosol)

161. isopentadecanoyl-1-acylglycerol-3-phosphate O-acyltransferase (rxn10217), EC 2.3.1.51
   fa3coa + 1-isopentadecanoyl-sn-glycerol 3-phosphate → CoA + 1,2-diisopentadecanoyl-sn-glycerol 3-phosphate  (cytosol)

162. anteisopentadecanoyl-glycerol-3-phosphate O-acyltransferase (rxn10209), EC 2.3.1.15
   Glycerol-3-phosphate + fa4coa → CoA + 1-anteisopentadecanoyl-sn-glycerol 3-phosphate  (cytosol)

163. anteisopentadecanoyl-1-acylglycerol-3-phosphate O-acyltransferase (rxn10218), EC 2.3.1.51
   fa4coa + 1-anteisopentadecanoyl-sn-glycerol 3-phosphate → CoA + 1,2-dianteisopentadecanoyl-sn-glycerol 3-phosphate  (cytosol)

164. isohexadecanoyl-glycerol-3-phosphate O-acyltransferase (rxn10210), EC 2.3.1.15
   Glycerol-3-phosphate + fa6coa → CoA + 1-isohexadecanoyl-sn-glycerol 3-phosphate  (cytosol)

165. isohexadecanoyl-1-acylglycerol-3-phosphate O-acyltransferase (rxn10219), EC 2.3.1.51
   fa6coa + 1-isohexadecanoyl-sn-glycerol 3-phosphate → CoA + 1,2-diisohexadecanoyl-sn-glycerol 3-phosphate  (cytosol)

166. palmitoyl-1-acylglycerol-3-phosphate O-acyltransferase (rxn10211), EC 2.3.1.51
   Palmitoyl-CoA + 1-hexadecanoyl-sn-glycerol 3-phosphate → CoA + 1,2-dihexadecanoyl-sn-glycerol 3-phosphate  (cytosol)

167. Phospholipase A2 (phosphatidate, n-C16:0) (periplasm) (rxn09147), EC 3.1.1.4
   H2O + 1,2-dihexadecanoyl-sn-glycerol 3-phosphate → H+ + Palmitate + 1-hexadecanoyl-sn-glycerol 3-phosphate  (cytosol)

168. Lysophospholipase L2 (2-acylglycerophosphotidate, n-C18:0) (rxn08822), EC 3.1.1.5
   H2O + 2-octadecanoyl-sn-glycerol 3-phosphate → H+ + Glycerol-3-phosphate + ocdca  (cytosol)

169. Phospholipase A2 (phosphatidate, n-C16:1) (periplasm) (rxn09148), EC 3.1.1.4
   H2O + 1,2-dihexadec-9-enoyl-sn-glycerol 3-phosphate → H+ + hexadecenoate + 1-hexadec-9-enoyl-sn-glycerol 3-phosphate  (cytosol)

170. Lysophospholipase L1 (2-acylglycerophosphotidate, n-C16:1) (periplasm) (rxn08800), EC 3.1.1.5
   H2O + 1-hexadec-9-enoyl-sn-glycerol 3-phosphate → H+ + Glycerol-3-phosphate + hexadecenoate  (cytosol)